A KEGG organism pathway
Organism: Phaeobacter inhibens 2.10 (Prokaryotes > Bacteria > Alphaproteobacteria > Phaeobacter)
Genes are placed on KEGG's reference pathway by orthology. The organism may not use every step.

[Reaction sequence 1]
1. Malonyl-[acyl-carrier protein] => Malonyl-[acp] methyl ester. S-Adenosyl-L-methionine + Malonyl-[acyl-carrier protein] <=> S-Adenosyl-L-homocysteine + Malonyl-[acp] methyl ester (R09543, EC 2.1.1.197). Catalysed by malonyl-CoA O-methyltransferase: bioC (PGA2_c08890).
2. Malonyl-[acp] methyl ester => 3-Ketoglutaryl-[acp] methyl ester. Malonyl-[acp] methyl ester + Malonyl-[acyl-carrier protein] <=> 3-Ketoglutaryl-[acp] methyl ester + CO2 + Acyl-carrier protein (R10115, EC 2.3.1.179, 2.3.1.41). Catalysed by 3-oxoacyl-[acyl-carrier-protein] synthase I: fabB (PGA2_c04200); 3-oxoacyl-[acyl-carrier-protein] synthase II: fabF2 (PGA2_c17590).
3. 3-Ketoglutaryl-[acp] methyl ester => 3-Hydroxyglutaryl-[acp] methyl ester. 3-Ketoglutaryl-[acp] methyl ester + NADPH + H+ <=> 3-Hydroxyglutaryl-[acp] methyl ester + NADP+ (R10116, EC 1.1.1.100). Catalysed by 3-oxoacyl-[acyl-carrier protein] reductase: PGA2_c00720, PGA2_c10500, fabG (PGA2_c17630).
4. 3-Hydroxyglutaryl-[acp] methyl ester => Enoylglutaryl-[acp] methyl ester. 3-Hydroxyglutaryl-[acp] methyl ester <=> Enoylglutaryl-[acp] methyl ester + H2O (R10117, EC 4.2.1.59). Catalysed by 3-hydroxyacyl-[acyl-carrier-protein] dehydratase: fabZ (PGA2_c14190).
5. Enoylglutaryl-[acp] methyl ester => Glutaryl-[acp] methyl ester. Enoylglutaryl-[acp] methyl ester + NADPH + H+ <=> Glutaryl-[acp] methyl ester + NADP+ (R10118, EC 1.3.1.10). Catalysed by enoyl-[acyl-carrier protein] reductase I: fabI1 (PGA2_c04190), fabI2 (PGA2_c16630).
6. Glutaryl-[acp] methyl ester => 3-Ketopimeloyl-[acp] methyl ester. Glutaryl-[acp] methyl ester + Malonyl-[acyl-carrier protein] <=> 3-Ketopimeloyl-[acp] methyl ester + CO2 + Acyl-carrier protein (R10119, EC 2.3.1.179, 2.3.1.41). Catalysed by 3-oxoacyl-[acyl-carrier-protein] synthase I: fabB; 3-oxoacyl-[acyl-carrier-protein] synthase II: fabF2.
7. 3-Ketopimeloyl-[acp] methyl ester => 3-Hydroxypimeloyl-[acp] methyl ester. 3-Ketopimeloyl-[acp] methyl ester + NADPH + H+ <=> 3-Hydroxypimeloyl-[acp] methyl ester + NADP+ (R10120, EC 1.1.1.100). Catalysed by 3-oxoacyl-[acyl-carrier protein] reductase: PGA2_c00720, PGA2_c10500, fabG.
8. 3-Hydroxypimeloyl-[acp] methyl ester => Enoylpimeloyl-[acp] methyl ester. 3-Hydroxypimeloyl-[acp] methyl ester <=> Enoylpimeloyl-[acp] methyl ester + H2O (R10121, EC 4.2.1.59). Catalysed by 3-hydroxyacyl-[acyl-carrier-protein] dehydratase: fabZ.
9. Enoylpimeloyl-[acp] methyl ester => Pimeloyl-[acyl-carrier protein] methyl ester. Enoylpimeloyl-[acp] methyl ester + NADPH + H+ <=> Pimeloyl-[acyl-carrier protein] methyl ester + NADP+ (R10122, EC 1.3.1.10). Catalysed by enoyl-[acyl-carrier protein] reductase I: fabI1, fabI2.
10. Pimeloyl-[acyl-carrier protein] methyl ester => Pimeloyl-[acyl-carrier protein]. Pimeloyl-[acyl-carrier protein] methyl ester + H2O <=> Pimeloyl-[acyl-carrier protein] + Methanol (R09725, EC 3.1.1.85). Catalysed by pimeloyl-[acyl-carrier protein] methyl ester esterase: PGA2_c08880.

[Reaction sequence 2]
1. Pimeloyl-[acyl-carrier protein] => 8-Amino-7-oxononanoate. Pimeloyl-[acyl-carrier protein] + L-Alanine <=> 8-Amino-7-oxononanoate + Acyl-carrier protein + CO2 (R10124, EC 2.3.1.47). Catalysed by 8-amino-7-oxononanoate synthase: bioF (PGA2_c08850).
2. New starting compound: Pimeloyl-CoA => 8-Amino-7-oxononanoate. Pimeloyl-CoA + L-Alanine <=> 8-Amino-7-oxononanoate + CoA + CO2 (R03210, EC 2.3.1.47). Catalysed by 8-amino-7-oxononanoate synthase: bioF.
3. 8-Amino-7-oxononanoate => 7,8-Diaminononanoate. S-Adenosyl-L-methionine + 8-Amino-7-oxononanoate <=> S-Adenosyl-4-methylthio-2-oxobutanoate + 7,8-Diaminononanoate (R03231, EC 2.6.1.62). Catalysed by adenosylmethionine---8-amino-7-oxononanoate aminotransferase: bioA (PGA2_c08870).
4. 7,8-Diaminononanoate => Dethiobiotin. ATP + 7,8-Diaminononanoate + CO2 <=> ADP + Orthophosphate + Dethiobiotin (R03182, EC 6.3.3.3). Catalysed by dethiobiotin synthetase: bioD (PGA2_c08860).
5. Dethiobiotin => Biotin. Dethiobiotin + Sulfur donor + 2 S-Adenosyl-L-methionine + 2 e- + 2 H+ <=> Biotin + 2 L-Methionine + 2 5'-Deoxyadenosine (R01078, EC 2.8.1.6). Catalysed by biotin synthase: bioB (PGA2_c08840).

[Further reactions]
* 8-Amino-7-(carboxyamino)nonanoate => Dethiobiotin. 8-Amino-7-(carboxyamino)nonanoate + ATP <=> Dethiobiotin + ADP + Orthophosphate (R12934, EC 6.3.3.3). Catalysed by dethiobiotin synthetase: bioD.
* Biotin => Biotinyl-5'-AMP. ATP + Biotin <=> Diphosphate + Biotinyl-5'-AMP (R01074, EC 6.3.4.15). Catalysed by BirA family transcriptional regulator, biotin operon repressor / biotin---[acetyl-CoA-carboxylase] ligase: birA (PGA2_c10400).
* Biotinyl-5'-AMP => Holo-[carboxylase]. Biotinyl-5'-AMP + Apo-[carboxylase] <=> AMP + Holo-[carboxylase] (R05145, EC 6.3.4.15). Catalysed by BirA family transcriptional regulator, biotin operon repressor / biotin---[acetyl-CoA-carboxylase] ligase: birA.

The pathway described above: Biotin metabolism - Phaeobacter inhibens 2.10
KEGG pathway pgl00780
Class: Metabolism > Metabolism of cofactors and vitamins

[Modules complete in this genome]
* Biotin biosynthesis, pimeloyl-ACP/CoA => biotin (M00123)
* Pimeloyl-ACP biosynthesis, BioC-BioH pathway, malonyl-ACP => pimeloyl-ACP (M00572)
